Terpenoid backbone biosynthesis in Gardnerella vaginalis
Subsystem of 2702.98 (emmamglass/Gardnerella_Pangenome), a genome-scale metabolic model of Gardnerella vaginalis. It holds 10 reactions and 7 genes.
The model file names no subsystems; reactions are grouped by the subsystem or pathway that their identifiers have in BiGG, VMH, KEGG or MetaCyc, so a group may be only a fragment of its pathway.
Gene identifiers with a prefix, such as tfr:BR63_04245, appear to be sequence matches in KEGG and can belong to other species.

1. (E)-4-hydroxy-3-methylbut-2-en-1-yl diphosphate reductase (rxn26481_c), EC 1.17.1.2
   1-Hydroxy-2-methyl-2-butenyl 4-diphosphate + NADH + H+ → H2O + NAD + DMAPP  (cytosol)
   Genes: tfr:BR63_04245

2. Isopentenylpyrophosphate Isomerase (rxn19936_c), EC 5.3.3.2
   Isopentenyldiphosphate ⇌ DMAPP  (cytosol)
   Genes: gvg:HMPREF0421_21151

3. (2E,6E)-farnesyl diphosphate synthetase (rxn38135_c), EC 2.5.1.1
   Isopentenyldiphosphate + DMAPP → PPi + H+ + Geranyldiphosphate  (cytosol)
   Genes: gvh:HMPREF9231_0947

4. (2E,6E)-farnesyl diphosphate synthase (rxn38104_c), EC 2.5.1.10
   Geranyldiphosphate + Isopentenyldiphosphate → Farnesyldiphosphate + PPi + H+  (cytosol)
   Genes: gvh:HMPREF9231_0947

5. Trans,Trans-Farnesyl-Diphosphate:Isopentenyl-Diphosphate Farnesyltranstransferase (rxn38099_c), EC 2.5.1.29
   Isopentenyldiphosphate + Farnesyldiphosphate → Geranylgeranyl diphosphate + PPi + H+  (cytosol)
   Genes: gvh:HMPREF9231_0947

6. (E)-4-hydroxy-3-methylbut-2-en-1-yl diphosphate reductase (rxn19956_c), EC 1.17.1.2
   NADPH + H+ + 1-Hydroxy-2-methyl-2-butenyl 4-diphosphate → H2O + NADP + Isopentenyldiphosphate  (cytosol)
   Genes: tfr:BR63_04245

7. Di-Trans,Poly-Cis-Decaprenyl-Diphosphate:Isopentenyl-Diphosphate (rxn32376_c), EC 2.5.1.31
   7 Isopentenyldiphosphate + trans,trans,cis-Geranylgeranyl diphosphate → 7 PPi + 7 H+ + Bactoprenyl diphosphate  (cytosol)
   Genes: gvg:HMPREF0421_20508

8. CAAX protease (rxn16686_c), EC 3.4.22.-, 3.4.24.84
   S-Farnesyl protein + H2O ⇌ Peptide + Protein C-terminal S-farnesyl-L-cysteine  (cytosol)
   Genes: stri:C7M71_006460

9. Hydroxymethylglutaryl-Coa Reductase (rxn37685_c), EC 1.1.1.88
   Mevalonic acid + 2 NAD + CoA ⇌ HMG-CoA + 2 NADH + 2 H+  (cytosol)
   Genes: gvh:HMPREF9231_0431

10. Atp:(R)-5-Diphosphomevalonate Carboxy-Lyase (Adding Atp; Isopentenyl-Diphosphate-Forming) (rxn00829_c), EC 4.1.1.33
   5-diphosphomevalonate + ATP → Isopentenyldiphosphate + ADP + Phosphate + CO2  (cytosol)
   Genes: gvg:HMPREF0421_21152